A KEGG organism pathway
Organism: Streptococcus thermophilus LMG 18311 (Prokaryotes > Bacteria > Bacilli > Streptococcus) (part 1 of 2)
Genes are placed on KEGG's reference pathway by orthology. The organism may not use every step.

## Reaction sequence 1
1. Pyruvate <=> (S)-2-Acetolactate. (S)-2-Acetolactate + CO2 <=> 2 Pyruvate (R00226, EC 2.2.1.6). Catalysed by acetolactate synthase I/II/III large subunit: als (stu0923), ilvB (stu1873); acetolactate synthase I/III small subunit: ilvN (stu1872).
2. (S)-2-Acetolactate <=> 3-Hydroxy-3-methyl-2-oxobutanoic acid (R05071, EC 1.1.1.86). Catalysed by ketol-acid reductoisomerase: ilvC (stu1871).
3. 3-Hydroxy-3-methyl-2-oxobutanoic acid <=> (R)-2,3-Dihydroxy-3-methylbutanoate. (R)-2,3-Dihydroxy-3-methylbutanoate + NADP+ <=> 3-Hydroxy-3-methyl-2-oxobutanoic acid + NADPH + H+ (R04440, EC 1.1.1.86). Catalysed by ketol-acid reductoisomerase: ilvC.
Alternative to steps 2-3: (S)-2-Acetolactate => (R)-2,3-Dihydroxy-3-methylbutanoate. (R)-2,3-Dihydroxy-3-methylbutanoate + NADP+ <=> (S)-2-Acetolactate + NADPH + H+ (R04439, EC 1.1.1.86). Catalysed by ketol-acid reductoisomerase: ilvC.
4. (R)-2,3-Dihydroxy-3-methylbutanoate <=> 3-Methyl-2-oxobutanoic acid. (R)-2,3-Dihydroxy-3-methylbutanoate <=> 3-Methyl-2-oxobutanoic acid + H2O (R04441, EC 4.2.1.9). Catalysed by dihydroxy-acid dehydratase: ilvD1 (stu1604), stu1874.
5. 3-Methyl-2-oxobutanoic acid <=> L-Valine. L-Valine + 2-Oxoglutarate <=> 3-Methyl-2-oxobutanoic acid + L-Glutamate (R01214, EC 2.6.1.42). Catalysed by branched-chain amino acid aminotransferase: bcaT (stu0590).
6. New starting compound: 2-Oxobutanoate <=> (S)-2-Aceto-2-hydroxybutanoate. Pyruvate + 2-Oxobutanoate <=> (S)-2-Aceto-2-hydroxybutanoate + CO2 (R08648, EC 2.2.1.6). Catalysed by acetolactate synthase I/II/III large subunit: als, ilvB; acetolactate synthase I/III small subunit: ilvN.
7. (S)-2-Aceto-2-hydroxybutanoate <=> (R)-3-Hydroxy-3-methyl-2-oxopentanoate (R05069, EC 1.1.1.86). Catalysed by ketol-acid reductoisomerase: ilvC.
8. (R)-3-Hydroxy-3-methyl-2-oxopentanoate <=> (R)-2,3-Dihydroxy-3-methylpentanoate. (R)-2,3-Dihydroxy-3-methylpentanoate + NADP+ <=> (R)-3-Hydroxy-3-methyl-2-oxopentanoate + NADPH + H+ (R05068, EC 1.1.1.86). Catalysed by ketol-acid reductoisomerase: ilvC.
9. (R)-2,3-Dihydroxy-3-methylpentanoate <=> (S)-3-Methyl-2-oxopentanoic acid. (R)-2,3-Dihydroxy-3-methylpentanoate <=> (S)-3-Methyl-2-oxopentanoic acid + H2O (R05070, EC 4.2.1.9). Catalysed by dihydroxy-acid dehydratase: ilvD1, stu1874.
10. (S)-3-Methyl-2-oxopentanoic acid <=> L-Isoleucine. L-Isoleucine + 2-Oxoglutarate <=> (S)-3-Methyl-2-oxopentanoic acid + L-Glutamate (R02199, EC 2.6.1.42). Catalysed by branched-chain amino acid aminotransferase: bcaT.

## Reaction sequence 2
1. Chorismate <=> Anthranilate. Chorismate + Ammonia <=> Anthranilate + Pyruvate + H2O (R00985, EC 4.1.3.27). Catalysed by anthranilate synthase component I: trpE (stu1593); anthranilate synthase component II: trpG (stu1592). Alternatively: Chorismate + L-Glutamine <=> Anthranilate + Pyruvate + L-Glutamate (R00986, EC 4.1.3.27). Catalysed by anthranilate synthase component I: trpE; anthranilate synthase component II: trpG.
2. Anthranilate <=> N-(5-Phospho-D-ribosyl)anthranilate. N-(5-Phospho-D-ribosyl)anthranilate + Diphosphate <=> Anthranilate + 5-Phospho-alpha-D-ribose 1-diphosphate (R01073, EC 2.4.2.18). Catalysed by anthranilate phosphoribosyltransferase: trpD (stu1591).
3. N-(5-Phospho-D-ribosyl)anthranilate <=> 1-(2-Carboxyphenylamino)-1-deoxy-D-ribulose 5-phosphate (R03509, EC 5.3.1.24). Catalysed by phosphoribosylanthranilate isomerase: trpF (stu1589).
4. 1-(2-Carboxyphenylamino)-1-deoxy-D-ribulose 5-phosphate <=> Indoleglycerol phosphate. 1-(2-Carboxyphenylamino)-1-deoxy-D-ribulose 5-phosphate <=> Indoleglycerol phosphate + CO2 + H2O (R03508, EC 4.1.1.48). Catalysed by indole-3-glycerol phosphate synthase: trpC (stu1590).
5. Indoleglycerol phosphate <=> L-Tryptophan. L-Serine + Indoleglycerol phosphate <=> L-Tryptophan + D-Glyceraldehyde 3-phosphate + H2O (R02722, EC 4.2.1.20). Catalysed by tryptophan synthase alpha chain: trpA (stu1587); tryptophan synthase beta chain: trpB (stu1588).

## Reaction sequence 3
1. L-Aspartate <=> 4-Phospho-L-aspartate. ATP + L-Aspartate <=> ADP + 4-Phospho-L-aspartate (R00480, EC 2.7.2.4). Catalysed by aspartate kinase: lysC (stu0378).
2. 4-Phospho-L-aspartate <=> L-Aspartate 4-semialdehyde. L-Aspartate 4-semialdehyde + Orthophosphate + NADP+ <=> 4-Phospho-L-aspartate + NADPH + H+ (R02291, EC 1.2.1.11). Catalysed by aspartate-semialdehyde dehydrogenase: asd (stu1298).
3. L-Aspartate 4-semialdehyde <=> L-Homoserine. L-Homoserine + NAD+ <=> L-Aspartate 4-semialdehyde + NADH + H+ (R01773, EC 1.1.1.3). Catalysed by homoserine dehydrogenase: hom (stu0469). Alternatively: L-Homoserine + NADP+ <=> L-Aspartate 4-semialdehyde + NADPH + H+ (R01775, EC 1.1.1.3). Catalysed by homoserine dehydrogenase: hom.
4. L-Homoserine <=> O-Phospho-L-homoserine. ATP + L-Homoserine <=> ADP + O-Phospho-L-homoserine (R01771, EC 2.7.1.39). Catalysed by homoserine kinase: thrB (stu0470).
5. O-Phospho-L-homoserine <=> L-Threonine. O-Phospho-L-homoserine + H2O <=> L-Threonine + Orthophosphate (R01466, EC 4.2.3.1). Catalysed by threonine synthase: thrC (stu1878).

## Reaction sequence 4
1. 3-Methyl-2-oxobutanoic acid + Acetyl-CoA <=> alpha-Isopropylmalate. alpha-Isopropylmalate + CoA <=> Acetyl-CoA + 3-Methyl-2-oxobutanoic acid + H2O (R01213, EC 2.3.3.13). Catalysed by 2-isopropylmalate synthase: leuA (stu1203).
2. alpha-Isopropylmalate <=> (2R,3S)-3-Isopropylmalate. alpha-Isopropylmalate <=> 2-Isopropylmaleate + H2O (R03968, EC 4.2.1.33). Catalysed by 3-isopropylmalate/(R)-2-methylmalate dehydratase large subunit: leuC (stu1201); 3-isopropylmalate/(R)-2-methylmalate dehydratase small subunit: leuD (stu1200). Then: (2R,3S)-3-Isopropylmalate <=> 2-Isopropylmaleate + H2O (R04001, EC 4.2.1.33). Catalysed by 3-isopropylmalate/(R)-2-methylmalate dehydratase large subunit: leuC; 3-isopropylmalate/(R)-2-methylmalate dehydratase small subunit: leuD.
3. (2R,3S)-3-Isopropylmalate => 4-Methyl-2-oxopentanoate. (2R,3S)-3-Isopropylmalate + NAD+ <=> (2S)-2-Isopropyl-3-oxosuccinate + NADH + H+ (R04426, EC 1.1.1.85). Catalysed by 3-isopropylmalate dehydrogenase: leuB (stu1202). Then: 4-Methyl-2-oxopentanoate + CO2 <=> (2S)-2-Isopropyl-3-oxosuccinate (R01652). Non-enzymatic.

## Reaction sequence 5
1. D-Glucose 1-phosphate <=> dTDP-glucose. dTTP + D-Glucose 1-phosphate <=> Diphosphate + dTDP-glucose (R02328, EC 2.7.7.24). Catalysed by glucose-1-phosphate thymidylyltransferase: rmlA (stu1244).
2. dTDP-glucose <=> dTDP-4-oxo-6-deoxy-D-glucose. dTDP-glucose <=> dTDP-4-oxo-6-deoxy-D-glucose + H2O (R06513, EC 4.2.1.46). Catalysed by dTDP-glucose 4,6-dehydratase: rmlB (stu1242).
3. dTDP-4-oxo-6-deoxy-D-glucose <=> dTDP-4-dehydro-beta-L-rhamnose (R06514, EC 5.1.3.13). Catalysed by dTDP-4-dehydrorhamnose 3,5-epimerase: rmlC (stu1243).
4. dTDP-4-dehydro-beta-L-rhamnose <=> dTDP-L-rhamnose. dTDP-L-rhamnose + NADP+ <=> dTDP-4-dehydro-beta-L-rhamnose + NADPH + H+ (R02777, EC 1.1.1.133). Catalysed by dTDP-4-dehydrorhamnose reductase: rmlD (stu1483).

## Reaction sequence 6
1. Dimethylallyl diphosphate + Isopentenyl diphosphate <=> Geranyl diphosphate. Dimethylallyl diphosphate + Isopentenyl diphosphate <=> Diphosphate + Geranyl diphosphate (R01658, EC 2.5.1.1). Catalysed by geranylgeranyl diphosphate synthase, type II: ispA (stu1216).
2. Geranyl diphosphate + Isopentenyl diphosphate <=> trans,trans-Farnesyl diphosphate. Geranyl diphosphate + Isopentenyl diphosphate <=> Diphosphate + trans,trans-Farnesyl diphosphate (R02003, EC 2.5.1.10). Catalysed by geranylgeranyl diphosphate synthase, type II: ispA.
3. trans,trans-Farnesyl diphosphate + Isopentenyl diphosphate <=> Geranylgeranyl diphosphate. trans,trans-Farnesyl diphosphate + Isopentenyl diphosphate <=> Diphosphate + Geranylgeranyl diphosphate (R02061, EC 2.5.1.29). Catalysed by geranylgeranyl diphosphate synthase, type II: ispA.

## Reaction sequence 7
1. L-Serine <=> O-Acetyl-L-serine. L-Serine + Acetyl-CoA <=> O-Acetyl-L-serine + CoA (R00586, EC 2.3.1.30). Catalysed by serine O-acetyltransferase: cysE1 (stu0083), cysE2 (stu0848), eps4 (stu1103).
2. O-Acetyl-L-serine + Hydrogen sulfide <=> L-Cysteine. O-Acetyl-L-serine + Hydrogen sulfide <=> L-Cysteine + Acetate (R00897, EC 2.5.1.47). Catalysed by cysteine synthase: cysM1 (stu0366), cysM2 (stu0846).

## Reaction sequence 8 (genes listed for only part of it)
1. L-Aspartate <=> 4-Phospho-L-aspartate. Reaction R00480 (lysC), as in step 1 of reaction sequence 3.
2. 4-Phospho-L-aspartate <=> L-Aspartate 4-semialdehyde. Reaction R02291 (asd), as in step 2 of reaction sequence 3.
3. L-Aspartate 4-semialdehyde <=> (2S,4S)-4-Hydroxy-2,3,4,5-tetrahydrodipicolinate. L-Aspartate 4-semialdehyde + Pyruvate <=> (2S,4S)-4-Hydroxy-2,3,4,5-tetrahydrodipicolinate + H2O (R10147, EC 4.3.3.7). Catalysed by 4-hydroxy-tetrahydrodipicolinate synthase: dapA (stu1297).
4. (2S,4S)-4-Hydroxy-2,3,4,5-tetrahydrodipicolinate <=> 2,3,4,5-Tetrahydrodipicolinate. 2,3,4,5-Tetrahydrodipicolinate + NAD+ + H2O <=> (2S,4S)-4-Hydroxy-2,3,4,5-tetrahydrodipicolinate + NADH + H+ (R04198, EC 1.17.1.8). Catalysed by 4-hydroxy-tetrahydrodipicolinate reductase: dapB (stu0424). Alternatively: 2,3,4,5-Tetrahydrodipicolinate + NADP+ + H2O <=> (2S,4S)-4-Hydroxy-2,3,4,5-tetrahydrodipicolinate + NADPH + H+ (R04199, EC 1.17.1.8). Catalysed by 4-hydroxy-tetrahydrodipicolinate reductase: dapB.
5. 2,3,4,5-Tetrahydrodipicolinate <=> LL-2,6-Diaminoheptanedioate. Reaction R07613. No gene is listed for this step.
6. LL-2,6-Diaminoheptanedioate <=> meso-2,6-Diaminoheptanedioate. Reaction R02735. No gene is listed for this step.
7. meso-2,6-Diaminoheptanedioate <=> L-Lysine. meso-2,6-Diaminoheptanedioate <=> L-Lysine + CO2 (R00451, EC 4.1.1.20). Catalysed by diaminopimelate decarboxylase: lysA (stu0252).

## Reaction sequence 9 (genes listed for only part of it)
1. Phosphoenolpyruvate + D-Erythrose 4-phosphate <=> 2-Dehydro-3-deoxy-D-arabino-heptonate 7-phosphate. Phosphoenolpyruvate + D-Erythrose 4-phosphate + H2O <=> 2-Dehydro-3-deoxy-D-arabino-heptonate 7-phosphate + Orthophosphate (R01826, EC 2.5.1.54). Catalysed by 3-deoxy-7-phosphoheptulonate synthase: aroG1 (stu1728), aroG2 (stu1729).
2. 2-Dehydro-3-deoxy-D-arabino-heptonate 7-phosphate <=> 3-Dehydroquinate. 2-Dehydro-3-deoxy-D-arabino-heptonate 7-phosphate <=> 3-Dehydroquinate + Orthophosphate (R03083, EC 4.2.3.4). Catalysed by 3-dehydroquinate synthase: aroB (stu0640).
3. 3-Dehydroquinate <=> 3-Dehydroshikimate. 3-Dehydroquinate <=> 3-Dehydroshikimate + H2O (R03084, EC 4.2.1.10). Catalysed by 3-dehydroquinate dehydratase I: aroD (stu0638).
4. 3-Dehydroshikimate <=> Shikimate. Reaction R02413. No gene is listed for this step.
5. Shikimate <=> Shikimate 3-phosphate. ATP + Shikimate <=> ADP + Shikimate 3-phosphate (R02412, EC 2.7.1.71). Catalysed by shikimate kinase: aroK (stu0646).
6. Shikimate 3-phosphate <=> 5-O-(1-Carboxyvinyl)-3-phosphoshikimate. Phosphoenolpyruvate + Shikimate 3-phosphate <=> Orthophosphate + 5-O-(1-Carboxyvinyl)-3-phosphoshikimate (R03460, EC 2.5.1.19). Catalysed by 3-phosphoshikimate 1-carboxyvinyltransferase: aroA (stu0645).
7. 5-O-(1-Carboxyvinyl)-3-phosphoshikimate <=> Chorismate. 5-O-(1-Carboxyvinyl)-3-phosphoshikimate <=> Chorismate + Orthophosphate (R01714, EC 4.2.3.5). Catalysed by chorismate synthase: aroF (stu0641).

## Reaction sequence 10 (genes listed for only part of it)
1. Acetyl-CoA <=> Acetoacetyl-CoA. Reaction R00238. No gene is listed for this step.
2. Acetoacetyl-CoA + Acetyl-CoA <=> (S)-3-Hydroxy-3-methylglutaryl-CoA. (S)-3-Hydroxy-3-methylglutaryl-CoA + CoA <=> Acetyl-CoA + H2O + Acetoacetyl-CoA (R01978, EC 2.3.3.10). Catalysed by hydroxymethylglutaryl-CoA synthase: mvaS (stu0577).
3. (S)-3-Hydroxy-3-methylglutaryl-CoA <=> (R)-Mevalonate. Reaction R02082. No gene is listed for this step.
4. (R)-Mevalonate <=> (R)-5-Phosphomevalonate. ATP + (R)-Mevalonate <=> ADP + (R)-5-Phosphomevalonate (R02245, EC 2.7.1.36). Catalysed by mevalonate kinase: mvaK1 (stu0559).
5. (R)-5-Phosphomevalonate <=> (R)-5-Diphosphomevalonate. ATP + (R)-5-Phosphomevalonate <=> ADP + (R)-5-Diphosphomevalonate (R03245, EC 2.7.4.2). Catalysed by phosphomevalonate kinase: mvaK2 (stu0561).
6. (R)-5-Diphosphomevalonate <=> Isopentenyl diphosphate. ATP + (R)-5-Diphosphomevalonate <=> ADP + Orthophosphate + Isopentenyl diphosphate + CO2 (R01121, EC 4.1.1.33). Catalysed by diphosphomevalonate decarboxylase: mvaD (stu0560).
7. Isopentenyl diphosphate <=> Dimethylallyl diphosphate (R01123, EC 5.3.3.2). Catalysed by isopentenyl-diphosphate Delta-isomerase: idi (stu0562).

## Reaction sequence 11 (genes listed for only part of it)
1. Ammonia <=> L-Glutamine. ATP + L-Glutamate + Ammonia <=> ADP + Orthophosphate + L-Glutamine (R00253, EC 6.3.1.2). Catalysed by glutamine synthetase: gnlA (stu1776).
2. L-Glutamine <=> Carbamoyl phosphate. 2 ATP + L-Glutamine + HCO3- + H2O <=> 2 ADP + Orthophosphate + L-Glutamate + Carbamoyl phosphate (R00575, EC 6.3.5.5). Catalysed by carbamoyl-phosphate synthase large subunit: carB (stu0527); carbamoyl-phosphate synthase small subunit: carA (stu0526).
3. Carbamoyl phosphate <=> L-Citrulline. Carbamoyl phosphate + L-Ornithine <=> Orthophosphate + L-Citrulline (R01398, EC 2.1.3.3). Catalysed by ornithine carbamoyltransferase: argF (stu0603).
4. L-Citrulline <=> N-(L-Arginino)succinate. ATP + L-Citrulline + L-Aspartate <=> AMP + Diphosphate + N-(L-Arginino)succinate (R01954, EC 6.3.4.5). Catalysed by argininosuccinate synthase: argG (stu1813).
5. N-(L-Arginino)succinate <=> L-Arginine. N-(L-Arginino)succinate <=> Fumarate + L-Arginine (R01086, EC 4.3.2.1). Catalysed by argininosuccinate lyase: argH (stu1812).
6. L-Arginine <=> CO2 + Ammonia. Reaction R13308. No gene is listed for this step.

## Reaction sequence 12 (genes listed for only part of it)
1. Chorismate <=> Prephenate (R01715, EC 5.4.99.5). Catalysed by chorismate mutase: aroH (stu1181).
2. Prephenate <=> Phenylpyruvate. Prephenate <=> Phenylpyruvate + H2O + CO2 (R01373, EC 4.2.1.51). Catalysed by prephenate dehydratase: pheA (stu0647).
3. Phenylpyruvate <=> L-Phenylalanine. Reaction R00694. No gene is listed for this step.

## Further reactions
(S)-3-Hydroxy-3-methylglutaryl-CoA <=> (R)-Mevalonate. (R)-Mevalonate + CoA + 2 NAD+ <=> (S)-3-Hydroxy-3-methylglutaryl-CoA + 2 NADH + 2 H+ (R02081, EC 1.1.1.88). Catalysed by hydroxymethylglutaryl-CoA reductase: mvaA (stu0576).
L-Histidinol phosphate <=> L-Histidinol. L-Histidinol phosphate + H2O <=> L-Histidinol + Orthophosphate (R03013, EC 3.1.3.15). Catalysed by histidinol-phosphatase (PHP family): hisK (stu1232).
Protoporphyrin <=> Heme. Protoporphyrin + Fe2+ <=> Heme + 2 H+ (R00310, EC 4.98.1.1). Catalysed by protoporphyrin/coproporphyrin ferrochelatase: stu0934, stu0935.
2-Phosphoglycolate <=> Glycolate. 2-Phosphoglycolate + H2O <=> Glycolate + Orthophosphate (R01334, EC 3.1.3.18). Catalysed by phosphoglycolate phosphatase: stu0942; phosphoglycolate phosphatase: stu0217.
Glycine <=> L-Serine. 5,10-Methylenetetrahydrofolate + Glycine + H2O <=> Tetrahydrofolate + L-Serine (R00945, EC 2.1.2.1). Catalysed by glycine hydroxymethyltransferase: glyA (stu0755).
Glycine <=> Ammonia. Glycine + Tetrahydrofolate + NAD+ <=> 5,10-Methylenetetrahydrofolate + Ammonia + CO2 + NADH + H+ (R01221, EC 1.4.1.27). Catalysed by dihydrolipoyl dehydrogenase: acoL (stu1048).
5-Amino-6-(5'-phospho-D-ribitylamino)uracil <=> 5-Amino-6-(1-D-ribitylamino)uracil. 5-Amino-6-(5'-phospho-D-ribitylamino)uracil + H2O <=> 5-Amino-6-(1-D-ribitylamino)uracil + Orthophosphate (R07280, EC 3.1.3.104). Catalysed by 5-amino-6-(5-phospho-D-ribitylamino)uracil phosphatase: stu0335.
Riboflavin <=> FMN. ATP + Riboflavin <=> ADP + FMN (R00549, EC 2.7.1.26). Catalysed by riboflavin kinase / FMN adenylyltransferase: ribC (stu0996).
FMN <=> FAD. ATP + FMN <=> Diphosphate + FAD (R00161, EC 2.7.7.2). Catalysed by riboflavin kinase / FMN adenylyltransferase: ribC.
D-Fructose 6-phosphate <=> D-Mannose 6-phosphate. D-Mannose 6-phosphate <=> D-Fructose 6-phosphate (R00772, EC 5.3.1.8). Catalysed by mannose-6-phosphate isomerase: stu1358, stu1359, pmi1 (stu1732).
Anthraniloyl-CoA <=> 2-Methylquinolin-4-ol. Anthraniloyl-CoA + 2 Malonyl-CoA <=> 2-Methylquinolin-4-ol + 3 CO2 + 3 CoA (R12049, EC 2.3.1.-). Catalysed by acyl carrier protein: acpP1 (stu0029), acpP2 (stu0384).
Indoleglycerol phosphate <=> Indole. Indoleglycerol phosphate <=> Indole + D-Glyceraldehyde 3-phosphate (R02340, EC 4.2.1.20). Catalysed by tryptophan synthase alpha chain: trpA; tryptophan synthase beta chain: trpB.
L-Methionine <=> S-Adenosyl-L-methionine. Orthophosphate + Diphosphate + S-Adenosyl-L-methionine <=> ATP + L-Methionine + H2O (R00177, EC 2.5.1.6). Catalysed by S-adenosylmethionine synthetase: metK (stu1172).
Acetyl-CoA + Oxaloacetate <=> Citrate. Citrate + CoA <=> Acetyl-CoA + H2O + Oxaloacetate (R00351, EC 2.3.3.5). Catalysed by 2-methylcitrate synthase: gltA (stu1267).
Citrate <=> cis-Aconitate. Citrate <=> cis-Aconitate + H2O (R01325, EC 4.2.1.3). Catalysed by aconitate hydratase A / 2-methylisocitrate dehydratase: citB (stu1268).
cis-Aconitate <=> Isocitrate. Isocitrate <=> cis-Aconitate + H2O (R01900, EC 4.2.1.3). Catalysed by aconitate hydratase A / 2-methylisocitrate dehydratase: citB.
2-Dehydropantoate <=> (R)-Pantoate. (R)-Pantoate + NADP+ <=> 2-Dehydropantoate + NADPH + H+ (R02472, EC 1.1.1.169). Catalysed by 2-dehydropantoate 2-reductase: panE (stu0092).
L-Arogenate <=> L-Phenylalanine. L-Arogenate <=> L-Phenylalanine + H2O + CO2 (R00691, EC 4.2.1.51). Catalysed by prephenate dehydratase: pheA.
L-Glutamate + L-Cysteine => gamma-L-Glutamyl-L-cysteine. ATP + L-Glutamate + L-Cysteine <=> ADP + Orthophosphate + gamma-L-Glutamyl-L-cysteine (R00894, EC 6.3.2.2). Catalysed by glutamate---cysteine ligase: stu1413.
trans,trans-Farnesyl diphosphate <=> di-trans,poly-cis-Undecaprenyl diphosphate. trans,trans-Farnesyl diphosphate + 8 Isopentenyl diphosphate <=> di-trans,poly-cis-Undecaprenyl diphosphate + 8 Diphosphate (R06447, EC 2.5.1.31). Catalysed by undecaprenyl diphosphate synthase: uppS (stu0197).
Acyl-carrier protein + Malonyl-CoA <=> Malonyl-[acyl-carrier protein]. Malonyl-CoA + Acyl-carrier protein <=> CoA + Malonyl-[acyl-carrier protein] (R01626, EC 2.3.1.39). Catalysed by [acyl-carrier-protein] S-malonyltransferase: fabD (stu0386).
Acetyl-CoA <=> Malonyl-CoA. ATP + Acetyl-CoA + HCO3- <=> ADP + Orthophosphate + Malonyl-CoA (R00742, EC 6.4.1.2). Catalysed by acetyl-CoA carboxylase, biotin carboxylase subunit: accC (stu0391); acetyl-CoA carboxylase carboxyl transferase subunit alpha: accA (stu0393); acetyl-CoA carboxylase carboxyl transferase subunit beta: accD (stu0392); acetyl-CoA carboxylase biotin carboxyl carrier protein: accB (stu0389).
Malonyl-CoA <=> Dodecanoyl-[acyl-carrier protein]. Malonyl-CoA + Acetyl-CoA <=> Dodecanoyl-[acyl-carrier protein] (R11671). Catalysed by 3-oxoacyl-[acyl-carrier protein] reductase: fabG (stu0387); [acyl-carrier-protein] S-malonyltransferase: fabD.
Pyruvate <=> Phosphoenolpyruvate. ATP + Pyruvate <=> ADP + Phosphoenolpyruvate (R00200, EC 2.7.1.40). Catalysed by pyruvate kinase: pyk (stu1196).
Pyruvate <=> Acetyl-CoA. Pyruvate + CoA + NAD+ <=> Acetyl-CoA + CO2 + NADH + H+ (R00209, EC 1.2.1.104). Catalysed by pyruvate dehydrogenase E1 component subunit alpha: acoA (stu1051); pyruvate dehydrogenase E1 component subunit beta: acoB (stu1050); dihydrolipoyl dehydrogenase: acoL; pyruvate dehydrogenase E2 component (dihydrolipoyllysine-residue acetyltransferase): acoC (stu1049).
Dimethylallyl diphosphate <=> tRNA containing 6-isopentenyladenosine. Dimethylallyl diphosphate + tRNA adenine <=> Diphosphate + tRNA containing 6-isopentenyladenosine (R01122, EC 2.5.1.75). Catalysed by tRNA dimethylallyltransferase: miaA (stu1177).
Isochorismate <=> Salicylate. Isochorismate <=> Salicylate + Pyruvate (R06602, EC 4.2.99.21). Catalysed by isochorismate pyruvate lyase: stu1594.
(S)-2-Acetolactate <=> (R)-Acetoin. (S)-2-Acetolactate <=> (R)-Acetoin + CO2 (R02948, EC 4.1.1.5). Catalysed by acetolactate decarboxylase: aldB (stu0924).
Diacetyl <=> (S)-Acetoin. Diacetyl + NADH + H+ <=> (S)-Acetoin + NAD+ (R09078, EC 1.1.1.304). Catalysed by meso-butanediol dehydrogenase / (S,S)-butanediol dehydrogenase / diacetyl reductase: stu0909.
L-Valine <=> 3-Methyl-2-oxobutanoic acid. L-Valine + Pyruvate <=> 3-Methyl-2-oxobutanoic acid + L-Alanine (R01215, EC 2.6.1.66). Catalysed by alanine-synthesizing transaminase: aspC2 (stu1636).

The pathway described above: Biosynthesis of secondary metabolites - Streptococcus thermophilus LMG 18311
KEGG pathway stl01110
Class: Pathway map
